Pathway: Metabolic pathways - Tenacibaculum dicentrarchi (part 6 of 6)
KEGG pathway tdi01100
Organism: Tenacibaculum dicentrarchi (Prokaryotes > Bacteria > Bacteroidota > Tenacibaculum)
The steps and any description are KEGG's general ones. This genome's genes are matched to them by orthology.

[Further reactions]
  UDP-N-acetylmuramoyl-L-alanyl-D-glutamyl-6-carboxy-L-lysyl-D-alanyl-D-alanine <=> Undecaprenyl-diphospho-N-acetylmuramoyl-L-alanyl-D-glutamyl-meso-2,6-diaminopimeloyl-D-alanyl-D-alanine. UDP-N-acetylmuramoyl-L-alanyl-D-glutamyl-6-carboxy-L-lysyl-D-alanyl-D-alanine + di-trans,poly-cis-Undecaprenyl phosphate <=> UMP + Undecaprenyl-diphospho-N-acetylmuramoyl-L-alanyl-D-glutamyl-meso-2,6-diaminopimeloyl-D-alanyl-D-alanine (R05630, EC 2.7.8.13). Catalysed by phospho-N-acetylmuramoyl-pentapeptide-transferase: AUW17_01355.
  Undecaprenyl-diphospho-N-acetylmuramoyl-L-alanyl-D-glutamyl-meso-2,6-diaminopimeloyl-D-alanyl-D-alanine <=> Undecaprenyl-diphospho-N-acetylmuramoyl-(N-acetylglucosamine)-L-alanyl-D-glutamyl-meso-2,6-diaminopimeloyl-D-alanyl-D-alanine. Undecaprenyl-diphospho-N-acetylmuramoyl-L-alanyl-D-glutamyl-meso-2,6-diaminopimeloyl-D-alanyl-D-alanine + UDP-N-acetyl-alpha-D-glucosamine <=> Undecaprenyl-diphospho-N-acetylmuramoyl-(N-acetylglucosamine)-L-alanyl-D-glutamyl-meso-2,6-diaminopimeloyl-D-alanyl-D-alanine + UDP (R05032, EC 2.4.1.227). Catalysed by UDP-N-acetylglucosamine--N-acetylmuramyl-(pentapeptide) pyrophosphoryl-undecaprenol N-acetylglucosamine transferase: AUW17_01370.
  D-Glucuronolactone <=> D-Glucarate. D-Glucuronolactone + NAD+ + 2 H2O <=> D-Glucarate + NADH + H+ (R02957, EC 1.2.1.3). Catalysed by aldehyde dehydrogenase (NAD+): AUW17_01310.
  Indole-3-acetaldehyde <=> Indole-3-acetate. Indole-3-acetaldehyde + NAD+ + H2O <=> Indole-3-acetate + NADH + H+ (R02678, EC 1.2.1.3). Catalysed by aldehyde dehydrogenase (NAD+): AUW17_01310.
  L-Formylkynurenine <=> Formylanthranilate. L-Formylkynurenine + H2O <=> Formylanthranilate + L-Alanine (R03936, EC 3.7.1.3). Catalysed by kynureninase: AUW17_08595.
  Formylanthranilate <=> Anthranilate. Formylanthranilate + H2O <=> Formate + Anthranilate (R00988, EC 3.5.1.9). Catalysed by arylformamidase: AUW17_10410.
  Anthranilate <=> L-Kynurenine. L-Kynurenine + H2O <=> Anthranilate + L-Alanine (R00987, EC 3.7.1.3). Catalysed by kynureninase: AUW17_08595.
  Nicotinate D-ribonucleotide <=> Nicotinate D-ribonucleoside. Nicotinate D-ribonucleotide + H2O <=> Nicotinate D-ribonucleoside + Orthophosphate (R03346, EC 3.1.3.5). Catalysed by 5'/3'-nucleotidase: AUW17_10640; 5'-nucleotidase / UDP-sugar diphosphatase: AUW17_06755.
  Nicotinate D-ribonucleoside <=> Nicotinate. Nicotinate D-ribonucleoside + Orthophosphate <=> Nicotinate + alpha-D-Ribose 1-phosphate + H+ (R02295, EC 2.4.2.1). Catalysed by purine-nucleoside phosphorylase: AUW17_11390.
  NAD+ <=> NADP+. ATP + NAD+ <=> ADP + NADP+ (R00104, EC 2.7.1.23). Catalysed by NAD+ kinase: ppnK (AUW17_02040).
  dGDP <=> dGTP. dGTP + Pyruvate <=> dGDP + Phosphoenolpyruvate (R01858, EC 2.7.1.40). Catalysed by pyruvate kinase: AUW17_11275.
  dGDP <=> dGMP. ATP + dGMP <=> ADP + dGDP (R02090, EC 2.7.4.8). Catalysed by guanylate kinase: AUW17_11035.
  dCDP <=> dCMP. ATP + dCMP <=> ADP + dCDP (R01665, EC 2.7.4.25). Catalysed by CMP/dCMP kinase: AUW17_07090.
  4-Methyl-2-oxopentanoate <=> L-Leucine. L-Leucine + H2O + NAD+ <=> 4-Methyl-2-oxopentanoate + Ammonia + NADH + H+ (R01088, EC 1.4.1.9). Catalysed by leucine dehydrogenase: AUW17_04325.
  L-Alanine <=> Pyruvate. L-Alanine + NAD+ + H2O <=> Pyruvate + Ammonia + NADH + H+ (R00396, EC 1.4.1.1). Catalysed by alanine dehydrogenase: AUW17_04990.
  L-Alanine <=> D-Alanine (R00401, EC 5.1.1.1). Catalysed by alanine racemase: AUW17_00945.
  Indole <=> L-Tryptophan. L-Serine + Indole <=> L-Tryptophan + H2O (R00674, EC 4.2.1.20). Catalysed by tryptophan synthase alpha chain: AUW17_09770; tryptophan synthase beta chain: AUW17_09775.
  Pyridoxal phosphate <=> Pyridoxamine phosphate. Pyridoxamine phosphate + H2O + Oxygen <=> Pyridoxal phosphate + Ammonia + Hydrogen peroxide (R00277, EC 1.4.3.5). Catalysed by pyridoxamine 5'-phosphate oxidase: AUW17_02945.
  Thymidine <=> dTMP. ATP + Thymidine <=> ADP + dTMP (R01567, EC 2.7.1.21). Catalysed by thymidine kinase: AUW17_00950.
  dTTP <=> dTMP. dTTP + H2O <=> dTMP + Diphosphate (R11323, EC 3.6.1.-). Catalysed by nucleoside triphosphate pyrophosphatase: AUW17_06075.
  Thymidine <=> dTMP. dTMP + H2O <=> Thymidine + Orthophosphate (R01569, EC 3.1.3.5). Catalysed by 5'/3'-nucleotidase: AUW17_10640; 5'-nucleotidase / UDP-sugar diphosphatase: AUW17_06755.
  7,8-Diaminononanoate <=> 8-Amino-7-(carboxyamino)nonanoate. 7,8-Diaminononanoate + CO2 <=> 8-Amino-7-(carboxyamino)nonanoate (R12933, EC 6.3.3.3). Catalysed by dethiobiotin synthetase: AUW17_01275.
  3-Hydroxypimeloyl-CoA <=> 3-Oxopimeloyl-CoA. 3-Hydroxypimeloyl-CoA + NAD+ <=> 3-Oxopimeloyl-CoA + NADH + H+ (R05305, EC 1.1.1.35). Catalysed by 3-hydroxyacyl-CoA dehydrogenase: AUW17_09540.
  3-Oxopimeloyl-CoA <=> Glutaryl-CoA. 3-Oxopimeloyl-CoA + CoA <=> Glutaryl-CoA + Acetyl-CoA (R05586, EC 2.3.1.16). Catalysed by acetyl-CoA acyltransferase: AUW17_09545.
  Biotin <=> Biotinyl-5'-AMP. ATP + Biotin <=> Diphosphate + Biotinyl-5'-AMP (R01074, EC 6.3.4.15). Catalysed by BirA family transcriptional regulator, biotin operon repressor / biotin---[acetyl-CoA-carboxylase] ligase: AUW17_08950.
  Biotinyl-5'-AMP <=> Holo-[carboxylase]. Biotinyl-5'-AMP + Apo-[carboxylase] <=> AMP + Holo-[carboxylase] (R05145, EC 6.3.4.15). Catalysed by BirA family transcriptional regulator, biotin operon repressor / biotin---[acetyl-CoA-carboxylase] ligase: AUW17_08950.
  HCO3- <=> CO2. HCO3- + H+ <=> CO2 + H2O (R10092, EC 4.2.1.1). Catalysed by carbonic anhydrase: AUW17_12280.
  Tetrahydrobiopterin <=> 4a-Hydroxytetrahydrobiopterin. L-Phenylalanine + Tetrahydrobiopterin + Oxygen <=> L-Tyrosine + 4a-Hydroxytetrahydrobiopterin (R07211, EC 1.14.16.1). Catalysed by phenylalanine-4-hydroxylase: AUW17_01720.
  Tetrahydrobiopterin <=> 7,8-Dihydrobiopterin. Tetrahydrobiopterin + NADP+ <=> 7,8-Dihydrobiopterin + NADPH + H+ (R11765, EC 1.5.1.3). Catalysed by dihydrofolate reductase: AUW17_11425.
  O-Acetyl-L-serine <=> S-Sulfo-L-cysteine. O-Acetyl-L-serine + Thiosulfate <=> S-Sulfo-L-cysteine + Acetate (R03132, EC 2.5.1.144). Catalysed by S-sulfo-L-cysteine synthase (O-acetyl-L-serine-dependent): cysM (AUW17_05610).
  Reduced FMN <=> Dimethylbenzimidazole. Reduced FMN + Oxygen <=> Dimethylbenzimidazole + D-Erythrose 4-phosphate + H2O (R09083, EC 1.13.11.79). Catalysed by 5,6-dimethylbenzimidazole synthase: AUW17_05090.
  Molybdoenzyme molybdenum cofactor <=> Guanylyl molybdenum cofactor. Molybdoenzyme molybdenum cofactor + GTP <=> Guanylyl molybdenum cofactor + Diphosphate (R11581, EC 2.7.7.77). Catalysed by molybdenum cofactor guanylyltransferase: AUW17_00135.
  Propanoate <=> Propanoyl-CoA. ATP + Propanoate + CoA <=> AMP + Diphosphate + Propanoyl-CoA (R00925, EC 6.2.1.1). Catalysed by acetyl-CoA synthetase: AUW17_08710.
  Propanoate <=> Propanoyl phosphate. ATP + Propanoate <=> ADP + Propanoyl phosphate (R01353, EC 2.7.2.1). Catalysed by acetate kinase: AUW17_02270.
  D-Tagatose 6-phosphate <=> D-Tagatose 1,6-bisphosphate. D-Tagatose 6-phosphate + ATP <=> D-Tagatose 1,6-bisphosphate + ADP (R03236, EC 2.7.1.11). Catalysed by 6-phosphofructokinase 1: AUW17_03970.
  D-Tagatose 6-phosphate <=> D-Tagatose 1,6-bisphosphate. CTP + D-Tagatose 6-phosphate <=> CDP + D-Tagatose 1,6-bisphosphate (R03237, EC 2.7.1.11). Catalysed by 6-phosphofructokinase 1: AUW17_03970.
  D-Tagatose 6-phosphate <=> D-Tagatose 1,6-bisphosphate. UTP + D-Tagatose 6-phosphate <=> UDP + D-Tagatose 1,6-bisphosphate (R03238, EC 2.7.1.11). Catalysed by 6-phosphofructokinase 1: AUW17_03970.
  D-Tagatose 6-phosphate <=> D-Tagatose 1,6-bisphosphate. ITP + D-Tagatose 6-phosphate <=> IDP + D-Tagatose 1,6-bisphosphate (R03239, EC 2.7.1.11). Catalysed by 6-phosphofructokinase 1: AUW17_03970.
  4-Aminobutyraldehyde <=> 4-Aminobutanoate. 4-Aminobutyraldehyde + NADP+ + H2O <=> 4-Aminobutanoate + NADPH + H+ (R01986, EC 1.2.1.3). Catalysed by aldehyde dehydrogenase (NAD+): AUW17_01310.
  4-Aminobutyraldehyde <=> 4-Aminobutanoate. 4-Aminobutyraldehyde + NAD+ + H2O <=> 4-Aminobutanoate + NADH + H+ (R02549, EC 1.2.1.3). Catalysed by aldehyde dehydrogenase (NAD+): AUW17_01310.
  Putrescine <=> N-Acetylputrescine. Acetyl-CoA + Putrescine <=> CoA + N-Acetylputrescine (R01154, EC 2.3.1.57). Catalysed by diamine N-acetyltransferase: AUW17_07895.
  5-Hydroxy-N-formylkynurenine <=> 5-Hydroxykynurenine. 5-Hydroxy-N-formylkynurenine + H2O <=> 5-Hydroxykynurenine + Formate (R04911, EC 3.5.1.9). Catalysed by arylformamidase: AUW17_10410.
  L-Glutamate 5-semialdehyde <=> L-Glutamate. L-Glutamate 5-semialdehyde + NAD+ + H2O <=> L-Glutamate + NADH + H+ (R00245, EC 1.2.1.88). Catalysed by 1-pyrroline-5-carboxylate dehydrogenase: AUW17_12145.
  3'-Phosphoadenylyl sulfate <=> Adenylyl sulfate. 3'-Phosphoadenylyl sulfate + H2O <=> Adenylyl sulfate + Orthophosphate (R00508, EC 3.1.3.7). Catalysed by bifunctional oligoribonuclease and PAP phosphatase NrnA: AUW17_02970.
  sn-Glycerol 3-phosphate <=> Glycerone phosphate. sn-Glycerol 3-phosphate + NAD+ <=> Glycerone phosphate + NADH + H+ (R00842, EC 1.1.1.94). Catalysed by glycerol-3-phosphate dehydrogenase (NAD(P)+): AUW17_12670.
  sn-Glycerol 3-phosphate <=> Glycerone phosphate. sn-Glycerol 3-phosphate + NADP+ <=> Glycerone phosphate + NADPH + H+ (R00844, EC 1.1.1.94). Catalysed by glycerol-3-phosphate dehydrogenase (NAD(P)+): AUW17_12670.
  sn-Glycerol 3-phosphate <=> Glycerol. ATP + Glycerol <=> ADP + sn-Glycerol 3-phosphate (R00847, EC 2.7.1.30). Catalysed by glycerol kinase: glpK (AUW17_00600).
  sn-Glycerol 3-phosphate <=> Glycerone phosphate. sn-Glycerol 3-phosphate + FAD <=> Glycerone phosphate + FADH2 (R00848, EC 1.1.5.3). Catalysed by glycerol-3-phosphate dehydrogenase: AUW17_12655.
  1,2-Diacyl-sn-glycerol <=> Phosphatidate. ATP + 1,2-Diacyl-sn-glycerol <=> ADP + Phosphatidate (R02240, EC 2.7.1.107). Catalysed by diacylglycerol kinase (ATP): AUW17_08030.
  N-Acetyl-D-glucosamine 6-phosphate <=> N-Acetylmuramic acid 6-phosphate. (R)-Lactate + N-Acetyl-D-glucosamine 6-phosphate <=> N-Acetylmuramic acid 6-phosphate + H2O (R08555, EC 4.2.1.126). Catalysed by N-acetylmuramic acid 6-phosphate etherase: AUW17_04435.
  1-Aminocyclopropane-1-carboxylate <=> 2-Oxobutanoate. 1-Aminocyclopropane-1-carboxylate + H2O <=> 2-Oxobutanoate + Ammonia (R00997, EC 3.5.99.7). Catalysed by 1-aminocyclopropane-1-carboxylate deaminase: AUW17_10285.
  D-Glucose 6-phosphate <=> D-Fructose 6-phosphate (R00771, EC 5.3.1.9). Catalysed by glucose-6-phosphate isomerase: pgi.
  Cys-Gly <=> Glycine + L-Cysteine. Cys-Gly + H2O <=> L-Cysteine + Glycine (R00899, EC 3.4.11.2, 3.4.13.-). Catalysed by aminopeptidase N: AUW17_04755; dipeptidase D: AUW17_04495.
  R-S-Cysteinylglycine <=> S-Substituted L-cysteine. R-S-Cysteinylglycine + H2O <=> S-Substituted L-cysteine + Glycine (R04951, EC 3.4.11.2, 3.4.13.-). Catalysed by aminopeptidase N: AUW17_04755; dipeptidase D: AUW17_04495.
  Glutathione disulfide <=> Glutathione. Hydrogen peroxide + 2 Glutathione <=> Glutathione disulfide + 2 H2O (R00274, EC 1.11.1.9). Catalysed by glutathione peroxidase: AUW17_01785.
  Peptide <=> L-Proline. Peptide + H2O <=> L-Proline + Peptide (R00135, EC 3.4.11.5). Catalysed by proline iminopeptidase: AUW17_04620.
  L-Asparagine <=> L-Aspartate. L-Asparagine + H2O <=> L-Aspartate + Ammonia (R00485, EC 3.5.1.1). Catalysed by L-asparaginase: AUW17_01600.
  L-Asparagine <=> L-Aspartate. ATP + L-Aspartate + L-Glutamine + H2O <=> AMP + Diphosphate + L-Asparagine + L-Glutamate (R00578, EC 6.3.5.4). Catalysed by asparagine synthase (glutamine-hydrolysing): asnB (AUW17_09805).
  ITP <=> IMP. ITP + H2O <=> IMP + Diphosphate (R00720, EC 3.6.1.66). Catalysed by XTP/dITP diphosphohydrolase: AUW17_04235.
  ITP <=> IDP. ATP + IDP <=> ADP + ITP (R00722, EC 2.7.4.6). Catalysed by nucleoside-diphosphate kinase: AUW17_02960.
  Dolichyl phosphate D-mannose <=> GDP-mannose + Dolichyl phosphate. GDP-mannose + Dolichyl phosphate <=> GDP + Dolichyl phosphate D-mannose (R01009, EC 2.4.1.83). Catalysed by dolichol-phosphate mannosyltransferase: AUW17_00835.
  Histamine <=> L-Histidine. L-Histidine <=> Histamine + CO2 (R01167, EC 4.1.1.22). Catalysed by histidine decarboxylase: AUW17_08620.
  Butanoylphosphate <=> Butanoyl-CoA. Butanoyl-CoA + Orthophosphate <=> CoA + Butanoylphosphate (R01174, EC 2.3.1.19). Catalysed by phosphate butyryltransferase: AUW17_07850.
  O-Acetyl-L-homoserine <=> L-Homocysteine. O-Acetyl-L-homoserine + Hydrogen sulfide <=> L-Homocysteine + Acetate (R01287, EC 2.5.1.49). Catalysed by O-acetylhomoserine (thiol)-lyase: AUW17_05545.
  2-Oxosuccinamate <=> Oxaloacetate. 2-Oxosuccinamate + H2O <=> Oxaloacetate + Ammonia (R00348, EC 3.5.1.3). Catalysed by omega-amidase: AUW17_00660.
  Acyl-[acyl-carrier protein] <=> trans-2,3-Dehydroacyl-[acyl-carrier protein]. Acyl-[acyl-carrier protein] + NADP+ <=> trans-2,3-Dehydroacyl-[acyl-carrier protein] + NADPH + H+ (R01404, EC 1.3.1.10). Catalysed by enoyl-[acyl-carrier protein] reductase I: AUW17_07550.
  Cob(I)alamin <=> Cobamide coenzyme. ATP + Cob(I)alamin <=> Triphosphate + Cobamide coenzyme (R01492, EC 2.5.1.17). Catalysed by cob(I)alamin adenosyltransferase: AUW17_05050, AUW17_07955.
  Deoxycytidine <=> dCMP. dCMP + H2O <=> Deoxycytidine + Orthophosphate (R01664, EC 3.1.3.5). Catalysed by 5'/3'-nucleotidase: AUW17_10640; 5'-nucleotidase / UDP-sugar diphosphatase: AUW17_06755.
  Deoxycytidine <=> dCMP. ATP + Deoxycytidine <=> ADP + dCMP (R01666, EC 2.7.1.74). Catalysed by deoxyadenosine/deoxycytidine kinase: AUW17_02145.
  Butanoylphosphate <=> Butanoic acid. ATP + Butanoic acid <=> ADP + Butanoylphosphate (R01688, EC 2.7.2.7). Catalysed by butyrate kinase: AUW17_07845.
  Pyridoxal <=> Pyridoxamine. Pyridoxamine + H2O + Oxygen <=> Pyridoxal + Ammonia + Hydrogen peroxide (R01710, EC 1.4.3.5). Catalysed by pyridoxamine 5'-phosphate oxidase: AUW17_02945.
  Pyridoxal <=> Pyridoxine. Pyridoxine + Oxygen <=> Pyridoxal + Hydrogen peroxide (R01711, EC 1.4.3.5). Catalysed by pyridoxamine 5'-phosphate oxidase: AUW17_02945.
  (R)-S-Lactoylglutathione <=> (R)-Lactate. (R)-S-Lactoylglutathione + H2O <=> Glutathione + (R)-Lactate (R01736, EC 3.1.2.6). Catalysed by hydroxyacylglutathione hydrolase: AUW17_11945.
  O-Acetyl-L-homoserine <=> L-Homocysteine. O-Acetyl-L-homoserine + Thiosulfate + Thioredoxin + H+ <=> L-Homocysteine + Sulfite + Thioredoxin disulfide + Acetate (R02026). Catalysed by O-acetylhomoserine (thiol)-lyase: AUW17_05545.
  Imidazole-4-acetaldehyde <=> Imidazole-4-acetate. Imidazole-4-acetaldehyde + NAD+ + H2O <=> Imidazole-4-acetate + NADH + H+ (R04065, EC 1.2.1.3). Catalysed by aldehyde dehydrogenase (NAD+): AUW17_01310.
  Nicotinamide-beta-riboside <=> Nicotinamide. Nicotinamide-beta-riboside + Orthophosphate <=> Nicotinamide + alpha-D-Ribose 1-phosphate (R02294, EC 2.4.2.1). Catalysed by purine-nucleoside phosphorylase: AUW17_11390.
  Nicotinamide-beta-riboside <=> Nicotinamide D-ribonucleotide. Nicotinamide D-ribonucleotide + H2O <=> Nicotinamide-beta-riboside + Orthophosphate (R02323, EC 3.1.3.5). Catalysed by 5'/3'-nucleotidase: AUW17_10640; 5'-nucleotidase / UDP-sugar diphosphatase: AUW17_06755.
  Nicotinamide D-ribonucleotide <=> NAD+. ATP + Nicotinamide D-ribonucleotide <=> Diphosphate + NAD+ (R00137, EC 2.7.7.18). Catalysed by nicotinate-nucleotide adenylyltransferase: AUW17_11030.
  Nicotinamide D-ribonucleotide <=> Nicotinamide. Nicotinamide D-ribonucleotide + Diphosphate <=> Nicotinamide + 5-Phospho-alpha-D-ribose 1-diphosphate (R01271, EC 2.4.2.12). Catalysed by nicotinamide phosphoribosyltransferase: AUW17_09470.
  Deoxycytidine <=> Deoxyuridine. Deoxycytidine + H2O <=> Deoxyuridine + Ammonia (R02485, EC 3.5.4.5). Catalysed by cytidine deaminase: AUW17_02460.
  Deoxyuridine <=> dUMP. ATP + Deoxyuridine <=> ADP + dUMP (R02099, EC 2.7.1.21). Catalysed by thymidine kinase: AUW17_00950.
  Deoxyuridine <=> dUMP. dUMP + H2O <=> Deoxyuridine + Orthophosphate (R02102, EC 3.1.3.5). Catalysed by 5'/3'-nucleotidase: AUW17_10640; 5'-nucleotidase / UDP-sugar diphosphatase: AUW17_06755.
  Deoxyuridine <=> Uracil. Deoxyuridine + Orthophosphate <=> Uracil + 2-Deoxy-D-ribose 1-phosphate (R02484, EC 2.4.2.3, 2.4.2.1). Catalysed by uridine phosphorylase: AUW17_05805; purine-nucleoside phosphorylase: AUW17_11390.
  beta-D-Fructose 6-phosphate <=> alpha-D-Glucose 6-phosphate. alpha-D-Glucose 6-phosphate <=> beta-D-Fructose 6-phosphate (R02740, EC 5.3.1.9). Catalysed by glucose-6-phosphate isomerase: pgi.
  2-Deoxy-D-ribose 5-phosphate <=> D-Glyceraldehyde 3-phosphate. 2-Deoxy-D-ribose 5-phosphate <=> D-Glyceraldehyde 3-phosphate + Acetaldehyde (R01066, EC 4.1.2.4). Catalysed by deoxyribose-phosphate aldolase: AUW17_09285.
  3-Oxoacyl-[acyl-carrier protein] <=> (3R)-3-Hydroxyacyl-[acyl-carrier protein]. (3R)-3-Hydroxyacyl-[acyl-carrier protein] + NADP+ <=> 3-Oxoacyl-[acyl-carrier protein] + NADPH + H+ (R02767, EC 1.1.1.100). Catalysed by 3-oxoacyl-[acyl-carrier protein] reductase: AUW17_06010.
  (3R)-3-Hydroxyacyl-[acyl-carrier protein] <=> trans-2,3-Dehydroacyl-[acyl-carrier protein]. (3R)-3-Hydroxyacyl-[acyl-carrier protein] <=> trans-2,3-Dehydroacyl-[acyl-carrier protein] + H2O (R10208, EC 4.2.1.59). Catalysed by UDP-3-O-[3-hydroxymyristoyl] N-acetylglucosamine deacetylase / 3-hydroxyacyl-[acyl-carrier-protein] dehydratase: AUW17_05015.
  UDP-N-acetylmuramoyl-L-alanine <=> UDP-N-acetylmuramoyl-L-alanyl-D-glutamate. ATP + UDP-N-acetylmuramoyl-L-alanine + D-Glutamate <=> ADP + Orthophosphate + UDP-N-acetylmuramoyl-L-alanyl-D-glutamate (R02783, EC 6.3.2.9). Catalysed by UDP-N-acetylmuramoylalanine--D-glutamate ligase: AUW17_01360.
  UDP-N-acetylmuramoyl-L-alanyl-gamma-D-glutamyl-L-lysine <=> UDPMurNAc(oyl-L-Ala-D-gamma-Glu-L-Lys-D-Ala-D-Ala). ATP + UDP-N-acetylmuramoyl-L-alanyl-gamma-D-glutamyl-L-lysine + D-Alanyl-D-alanine <=> ADP + Orthophosphate + UDPMurNAc(oyl-L-Ala-D-gamma-Glu-L-Lys-D-Ala-D-Ala) (R04573, EC 6.3.2.10). Catalysed by UDP-N-acetylmuramoyl-tripeptide--D-alanyl-D-alanine ligase: AUW17_02475.
  UDPMurNAc(oyl-L-Ala-D-gamma-Glu-L-Lys-D-Ala-D-Ala) <=> MurAc(oyl-L-Ala-D-gamma-Glu-L-Lys-D-Ala-D-Ala)-diphospho-undecaprenol. UDPMurNAc(oyl-L-Ala-D-gamma-Glu-L-Lys-D-Ala-D-Ala) + di-trans,poly-cis-Undecaprenyl phosphate <=> UMP + MurAc(oyl-L-Ala-D-gamma-Glu-L-Lys-D-Ala-D-Ala)-diphospho-undecaprenol (R05629, EC 2.7.8.13). Catalysed by phospho-N-acetylmuramoyl-pentapeptide-transferase: AUW17_01355.
  MurAc(oyl-L-Ala-D-gamma-Glu-L-Lys-D-Ala-D-Ala)-diphospho-undecaprenol <=> Undecaprenyl-diphospho-N-acetylmuramoyl-(N-acetylglucosamine)-L-alanyl-gamma-D-glutamyl-L-lysyl-D-alanyl-D-alanine. MurAc(oyl-L-Ala-D-gamma-Glu-L-Lys-D-Ala-D-Ala)-diphospho-undecaprenol + UDP-N-acetyl-alpha-D-glucosamine <=> Undecaprenyl-diphospho-N-acetylmuramoyl-(N-acetylglucosamine)-L-alanyl-gamma-D-glutamyl-L-lysyl-D-alanyl-D-alanine + UDP (R05662, EC 2.4.1.227). Catalysed by UDP-N-acetylglucosamine--N-acetylmuramyl-(pentapeptide) pyrophosphoryl-undecaprenol N-acetylglucosamine transferase: AUW17_01370.
  XTP <=> Xanthosine 5'-phosphate. XTP + H2O <=> Xanthosine 5'-phosphate + Diphosphate (R02720, EC 3.6.1.66). Catalysed by XTP/dITP diphosphohydrolase: AUW17_04235.
  Pantetheine <=> Pantetheine 4'-phosphate. ATP + Pantetheine <=> ADP + Pantetheine 4'-phosphate (R02971, EC 2.7.1.33). Catalysed by type III pantothenate kinase: AUW17_10240.
  UDP-N-acetylmuramoyl-L-alanine <=> UDP-N-acetylmuramate. ATP + UDP-N-acetylmuramate + L-Alanine <=> ADP + Orthophosphate + UDP-N-acetylmuramoyl-L-alanine (R03193, EC 6.3.2.8). Catalysed by UDP-N-acetylmuramate--alanine ligase: AUW17_01375.
  4-Trimethylammoniobutanal <=> 4-Trimethylammoniobutanoate. 4-Trimethylammoniobutanal + NAD+ + H2O <=> 4-Trimethylammoniobutanoate + NADH + H+ (R03283, EC 1.2.1.3). Catalysed by aldehyde dehydrogenase (NAD+): AUW17_01310.
  3'-AMP <=> Adenosine. 3'-AMP + H2O <=> Adenosine + Orthophosphate (R01562, EC 3.1.3.6). Catalysed by 5'/3'-nucleotidase: AUW17_10640.
  3'-UMP <=> Uridine. 3'-UMP + H2O <=> Uridine + Orthophosphate (R01877, EC 3.1.3.6). Catalysed by 5'/3'-nucleotidase: AUW17_10640.
  Carbamate <=> Carbamoyl phosphate. ATP + Carbamate <=> ADP + Carbamoyl phosphate (R01395, EC 6.3.5.5). Catalysed by carbamoyl-phosphate synthase large subunit: AUW17_04665; carbamoyl-phosphate synthase small subunit: AUW17_04115.
  D-Allose 6-phosphate <=> D-Allulose 6-phosphate (R09030, EC 5.3.1.6). Catalysed by ribose 5-phosphate isomerase B: AUW17_12705.
  L-Selenocysteine <=> L-Alanine + Hydrogen selenide. L-Selenocysteine + Reduced acceptor <=> Hydrogen selenide + L-Alanine + Acceptor (R03599, EC 4.4.1.16). Catalysed by cysteine desulfurase / selenocysteine lyase: AUW17_11765.
  Glutaminyl-tRNA <=> L-Glutamine. ATP + L-Glutamine + tRNA(Gln) <=> AMP + Diphosphate + Glutaminyl-tRNA (R03652, EC 6.1.1.18). Catalysed by glutaminyl-tRNA synthetase: AUW17_12465.
  Phylloquinone <=> Phylloquinol. Phylloquinone + NADH + H+ <=> Phylloquinol + NAD+ (R03816, EC 1.6.5.2). Catalysed by NAD(P)H dehydrogenase (quinone): AUW17_07015.
  3'-CMP <=> Cytidine. 3'-CMP + H2O <=> Cytidine + Orthophosphate (R02370, EC 3.1.3.6). Catalysed by 5'/3'-nucleotidase: AUW17_10640.
  5-Hydroxyindoleacetaldehyde <=> 5-Hydroxyindoleacetate. 5-Hydroxyindoleacetaldehyde + NAD+ + H2O <=> 5-Hydroxyindoleacetate + H+ + NADH (R04903, EC 1.2.1.3). Catalysed by aldehyde dehydrogenase (NAD+): AUW17_01310.
  5-Hydroxykynurenamine <=> 5-Hydroxykynurenine. 5-Hydroxykynurenamine + CO2 <=> 5-Hydroxykynurenine (R04909, EC 4.1.1.28). Catalysed by aromatic-L-amino-acid/L-tryptophan decarboxylase: AUW17_05700.
  Selenohomocysteine <=> L-Selenomethionine. Selenohomocysteine + 5-Methyltetrahydropteroyltri-L-glutamate <=> L-Selenomethionine + Tetrahydropteroyltri-L-glutamate (R09365, EC 2.1.1.13). Catalysed by 5-methyltetrahydrofolate--homocysteine methyltransferase: AUW17_05615, AUW17_05620.
  L-Selenomethionine <=> Selenomethionyl-tRNA(Met). ATP + L-Selenomethionine + tRNA(Met) <=> AMP + Diphosphate + Selenomethionyl-tRNA(Met) (R04773, EC 6.1.1.10). Catalysed by methionyl-tRNA synthetase: AUW17_11230.
  Guanosine 3'-phosphate <=> Guanosine. Guanosine 3'-phosphate + H2O <=> Guanosine + Orthophosphate (R02148, EC 3.1.3.6). Catalysed by 5'/3'-nucleotidase: AUW17_10640.
  trans-3-Chloroacrylic acid <=> trans-3-Chloroallyl aldehyde. trans-3-Chloroallyl aldehyde + H2O <=> trans-3-Chloroacrylic acid + 2 H+ (R05237, EC 1.2.1.3). Catalysed by aldehyde dehydrogenase (NAD+): AUW17_01310.
  cis-3-Chloroacrylic acid <=> cis-3-Chloroallyl aldehyde. cis-3-Chloroallyl aldehyde + H2O <=> cis-3-Chloroacrylic acid + 2 H+ (R05238, EC 1.2.1.3). Catalysed by aldehyde dehydrogenase (NAD+): AUW17_01310.
  Chloroacetic acid <=> Chloroacetaldehyde. Chloroacetaldehyde + NAD+ + H2O <=> Chloroacetic acid + NADH + H+ (R05286, EC 1.2.1.3). Catalysed by aldehyde dehydrogenase (NAD+): AUW17_01310.
  (6Z,9Z,12Z)-Octadecatrienoic acid <=> Linoleate. Linoleate + 2 Reduced ferredoxin + Oxygen + 2 H+ <=> (6Z,9Z,12Z)-Octadecatrienoic acid + 2 Oxidized ferredoxin + 2 H2O (R07063, EC 1.14.19.46). Catalysed by sn-1 linoleoyl-lipid 6-desaturase: AUW17_12185.
  (S)-2-Aminobutanoate <=> 2-Oxobutanoate. (S)-2-Aminobutanoate + 2-Oxoglutarate <=> 2-Oxobutanoate + L-Glutamate (R10991, EC 2.6.1.42). Catalysed by branched-chain amino acid aminotransferase: AUW17_03310, AUW17_10495.
  H. pylori KDO2-lipid IVA <=> Stearoyl-KDO2-lipid IVA. Octadecanoyl-[acyl-carrier protein] + H. pylori KDO2-lipid IVA <=> Stearoyl-KDO2-lipid IVA + Acyl-carrier protein (R12193, EC 2.3.1.-). Catalysed by Kdo2-lipid IVA lauroyltransferase/acyltransferase: AUW17_03040.
  Acyl-[acyl-carrier protein] + Malonyl-[acyl-carrier protein] <=> 3-Oxoacyl-[acyl-carrier protein] + CO2 + Acyl-carrier protein (R02768, EC 2.3.1.179). Catalysed by 3-oxoacyl-[acyl-carrier-protein] synthase II: AUW17_01265, AUW17_11290.

[Other genes on the map]
  AUW17_09200: cytochrome C oxidase subunit III [K00406]
  AUW17_09205: cytochrome C oxidase subunit IV [K00407]
  AUW17_08700: fatty acid desaturase [K00507; EC 1.14.19.1]
  AUW17_12385: ATP synthase F0 subunit A [K02108]
  AUW17_12375: ATP F0F1 synthase subunit B [K02109]
  AUW17_12380: ATP synthase subunit C [K02110]
  AUW17_12365: ATP synthase subunit alpha [K02111; EC 7.1.2.2, 7.2.2.1]
  AUW17_01220: ATP synthase subunit beta [K02112; EC 7.1.2.2, 7.2.2.1]
  AUW17_12370: ATP synthase subunit delta [K02113]
  AUW17_01225: ATP synthase subunit delta [K02114]
  AUW17_12360: ATP F0F1 synthase subunit gamma [K02115]
  AUW17_11960: cytochrome c oxidase subunit I [K02274; EC 7.1.1.9]
  AUW17_11965: cytochrome C oxidase subunit II [K02275; EC 7.1.1.9]
  AUW17_11360: cytochrome oxidase subunit III [K02276; EC 7.1.1.9]
  AUW17_11365: cytochrome oxidase subunit III [K02276; EC 7.1.1.9]
  AUW17_11355: cytochrome C oxidase subunit IV [K02277; EC 7.1.1.9]
  AUW17_01345: penicillin-binding protein [K03587; EC 3.4.16.4]
  AUW17_12445: penicillin-binding protein [K05366; EC 2.4.99.28, 3.4.16.4]
  AUW17_05930: penicillin-binding protein 1C [K05367; EC 2.4.99.28]
  AUW17_10810: penicillin-binding protein [K05515; EC 3.4.16.4]
  AUW17_07475: D-alanyl-D-alanine carboxypeptidase [K07260; EC 3.4.17.14]
  AUW17_09210: cytochrome C oxidase Cbb3 [K15862; EC 7.1.1.9]

[Modules complete in this genome]
  Lysine biosynthesis, DAP aminotransferase pathway, aspartate => lysine (M00527)
  Valine/isoleucine biosynthesis, pyruvate => valine / 2-oxobutanoate => isoleucine (M00019)
  Tryptophan biosynthesis, chorismate => tryptophan (M00023)
  C10-C20 isoprenoid biosynthesis, bacteria (M00364)
  Histidine biosynthesis, PRPP => histidine (M00026)
  Methionine degradation (M00035)
  De novo purine biosynthesis, PRPP + glutamine => IMP (M00048)
  Adenine ribonucleotide biosynthesis, IMP => ADP,ATP (M00049)
  Guanine ribonucleotide biosynthesis, IMP => GDP,GTP (M00050)
  Pyrimidine ribonucleotide biosynthesis, UMP => UDP/UTP,CDP/CTP (M00052)
  Cytochrome c oxidase, cbb3-type (M00156)
  Deoxyribonucleotide biosynthesis, ADP/GDP/CDP/UDP => dATP/dGTP/dCTP/dUTP (M00053)
  beta-Oxidation, acyl-CoA synthesis (M00086)
  CMP-KDO biosynthesis, ribulose-5P => CMP-KDO (M00063)
  C1-unit interconversion, prokaryotes (M00140)
  Histidine degradation, histidine => N-formiminoglutamate => glutamate (M00045)
  Citrate cycle, first carbon oxidation, oxaloacetate => 2-oxoglutarate (M00010)
  Citrate cycle, second carbon oxidation, 2-oxoglutarate => oxaloacetate (M00011)
  Glycolysis, core module involving three-carbon compounds (M00002)
  Gluconeogenesis, oxaloacetate => fructose-6P (M00003)
  PRPP biosynthesis, ribose-5P => PRPP (M00005)
  Pentose phosphate pathway, non-oxidative phase, fructose-6P => ribose-5P (M00007)
  Citrate cycle (TCA cycle, Krebs cycle) (M00009)
  Threonine biosynthesis, aspartate => homoserine => threonine (M00018)
  Coenzyme A biosynthesis, pantothenate => CoA (M00120)
  Cobalamin biosynthesis, cobyrinate a,c-diamide => cobalamin (M00122)
  Biotin biosynthesis, pimeloyl-ACP/CoA => biotin (M00123)
  Lycopene biosynthesis, geranylgeranyl-PP => lycopene (M00097)
  Cytochrome c oxidase, prokaryotes (M00155)
  Glycine cleavage system (M00621)
  Isoleucine biosynthesis, threonine => 2-oxobutanoate => isoleucine (M00570)
  F-type ATPase, prokaryotes and chloroplasts (M00157)
  Phosphate acetyltransferase-acetate kinase pathway, acetyl-CoA => acetate (M00579)
  Leucine biosynthesis, 2-oxoisovalerate => 2-oxoisocaproate (M00432)
  Fatty acid biosynthesis, initiation (M00082)
  Fatty acid biosynthesis, elongation (M00083)
  Pyruvate oxidation, pyruvate => acetyl-CoA (M00307)
  Phosphatidylethanolamine (PE) biosynthesis, PA => PS => PE (M00093)
  dTDP-L-Rha biosynthesis, Glc-1P => dTDP-L-Rha (M00793)
  Lipoic acid biosynthesis, plants and bacteria, octanoyl-ACP => dihydrolipoyl-E2/H (M00881)
  UDP-L-FucNAc biosynthesis, UDP-GlcNAc => UDP-L-FucNAc (M00923)
  Proline degradation, proline => glutamate (M00970)
  Proline metabolism (M00972)
  NAD biosynthesis, tryptophan => quinolinate => NAD (M00912)
  UDP-GalNAcA biosynthesis, UDP-GlcNAc => UDP-GalNAcA (M01036)
  UDP-ManNAc3NAcA biosynthesis, UDP-GlcNAc => UDP-ManNAc3NAcA (M01035)
  GDP-Man biosynthesis, Fru-6P => GDP-Man (M01000)

[Related pathways]
  Glycolysis / Gluconeogenesis; Citrate cycle (TCA cycle); Pentose phosphate pathway; Pentose and glucuronate interconversions; Fructose and mannose metabolism; Galactose metabolism; Ascorbate and aldarate metabolism; Fatty acid biosynthesis; Fatty acid degradation; Ubiquinone and other terpenoid-quinone biosynthesis; Oxidative phosphorylation; Arginine biosynthesis; Purine metabolism; Pyrimidine metabolism; Alanine, aspartate and glutamate metabolism; Glycine, serine and threonine metabolism; Monobactam biosynthesis; Cysteine and methionine metabolism; Valine, leucine and isoleucine degradation; Valine, leucine and isoleucine biosynthesis; Lysine biosynthesis; Lysine degradation; Arginine and proline metabolism; Histidine metabolism; Tyrosine metabolism; Phenylalanine metabolism; Benzoate degradation; Tryptophan metabolism; Phenylalanine, tyrosine and tryptophan biosynthesis; Novobiocin biosynthesis; beta-Alanine metabolism; Taurine and hypotaurine metabolism; Selenocompound metabolism; Cyanoamino acid metabolism; D-Amino acid metabolism; Glutathione metabolism; Starch and sucrose metabolism; Amino sugar and nucleotide sugar metabolism; Streptomycin biosynthesis; Polyketide sugar unit biosynthesis; Acarbose and validamycin biosynthesis; Lipopolysaccharide biosynthesis; O-Antigen nucleotide sugar biosynthesis; Exopolysaccharide biosynthesis; Peptidoglycan biosynthesis; Teichoic acid biosynthesis; Glycerolipid metabolism; Glycerophospholipid metabolism; alpha-Linolenic acid metabolism; Pyruvate metabolism; Chloroalkane and chloroalkene degradation; Glyoxylate and dicarboxylate metabolism; Propanoate metabolism; Styrene degradation; Butanoate metabolism; C5-Branched dibasic acid metabolism; One carbon pool by folate; Methane metabolism; Carbon fixation by Calvin cycle; Other carbon fixation pathways; Thiamine metabolism; Riboflavin metabolism; Vitamin B6 metabolism; Nicotinate and nicotinamide metabolism; Pantothenate and CoA biosynthesis; Biotin metabolism; Lipoic acid metabolism; Folate biosynthesis; Porphyrin metabolism; Terpenoid backbone biosynthesis; Carotenoid biosynthesis; Pinene, camphor and geraniol degradation; Nitrogen metabolism; Sulfur metabolism; Biosynthesis of unsaturated fatty acids
